UDP-N-acetylmuramoyl-pentapeptide biosynthesis I (meso-diaminopimelate containing) in an organism or community that the file does not name
Subsystem of miBC2022_Adlercreutzia_aquisgranensis_DSM108611-draft (thh32/MiMiC2), a genome-scale metabolic model of an organism or community that the file does not name. It holds 10 reactions and 9 genes.

reaction | equation | compartment | EC | gene rule | PMID
rxn00193_c0: glutamate racemase | L-Glutamate <=> D-Glutamate | cytosol | 5.1.1.3 | NODE_10_length_132925_cov_366.674018_18746_19597 | -
rxn02008_c0: UDP-N-acetylmuramoyl-L-alanine:D-glutamate ligase(ADP-forming) | ATP + D-Glutamate + UDP-N-acetylmuramoyl-L-alanine => H+ + ADP + Phosphate + UDP-N-acetylmuramoyl-L-alanyl-D-glutamate | cytosol | 6.3.2.9 | NODE_14_length_88975_cov_377.936635_49038_47608 | -
rxn02011_c0: UDP-N-acetylmuramoyl-L-alanyl-D-glutamate:(L)-meso-2,6-diaminoheptanedioate gamma-ligase (ADP-forming) | ATP + meso-2,6-Diaminopimelate + UDP-N-acetylmuramoyl-L-alanyl-D-glutamate => H+ + ADP + Phosphate + UDP-N-acetylmuramoyl-L-alanyl-D-gamma-glutamyl-meso-2-6-diaminopimelate | cytosol | 6.3.2.13 | NODE_14_length_88975_cov_377.936635_53100_51715 | -
rxn03164_c0: UDP-N-acetylmuramoyl-L-alanyl-D-glutamyl-meso-2,6-diaminoheptanedioate:D-alanyl-D-alanine ligase(ADP-forming) | ATP + Ala-Ala + UDP-N-acetylmuramoyl-L-alanyl-D-gamma-glutamyl-meso-2-6-diaminopimelate => H+ + ADP + Phosphate + UDP-N-acetylmuramoyl-L-alanyl-D-glutamyl-6-carboxy-L-lysyl-D-alanyl- D-alanine | cytosol | 6.3.2.10 | NODE_14_length_88975_cov_377.936635_51552_50143 | -
rxn00461_c0: Phosphoenolpyruvate:UDP-N-acetyl-D-glucosamine 1-carboxyvinyl-transferase | Phosphoenolpyruvate + UDP-N-acetylglucosamine => Phosphate + UDP-N-acetylglucosamine enolpyruvate | cytosol | 2.5.1.7 | NODE_16_length_40998_cov_389.572420_3920_2661 | -
rxn02284_c0: UDP-N-acetylmuramate:NADP+ oxidoreductase | H+ + NADH + UDP-N-acetylglucosamine enolpyruvate => NAD + UDP-MurNAc | cytosol | 1.3.1.98, 1.1.1.158 | NODE_14_length_88975_cov_377.936635_43626_42781 or NODE_4_length_210001_cov_364.168847_36548_37468 | -
rxn02286_c0: UDP-N-acetylmuramate:L-alanine ligase (ADP-forming) | ATP + L-Alanine + UDP-MurNAc => H+ + ADP + Phosphate + UDP-N-acetylmuramoyl-L-alanine | cytosol | 6.3.2.8 | NODE_14_length_88975_cov_377.936635_45127_43760 | -
rxn02285_c0: UDP-N-acetylmuramate:NADP+ oxidoreductase | H+ + NADPH + UDP-N-acetylglucosamine enolpyruvate => NADP + UDP-MurNAc | cytosol | 1.3.1.98, 1.1.1.158 | NODE_14_length_88975_cov_377.936635_43626_42781 or NODE_4_length_210001_cov_364.168847_36548_37468 | -
rxn00851_c0: D-AlanineD-Alanine ligase (ADP-forming) | ATP + 2 D-Alanine => H+ + ADP + Phosphate + Ala-Ala | cytosol | 6.3.2.4 | NODE_12_length_122731_cov_429.952631_100759_101667 | -
rxn03140_c0: UDP-N-acetylmuramoyl-L-alanyl-D-glutamyl-L-lysine:alanyl-D-alanine ligase (ADP-forming) | ATP + Ala-Ala + UDP-N-acetylmuramoyl-L-alanyl-D-glutamyl-L-lysine => H+ + ADP + Phosphate + UDP-N-acetylmuramoyl-L-alanyl-D-glutamyl-L-lysyl-D-alanyl-D-alanine | cytosol | 6.3.2.10 | NODE_14_length_88975_cov_377.936635_51552_50143 | -

Genes: NODE_10_length_132925_cov_366.674018_18746_19597, NODE_16_length_40998_cov_389.572420_3920_2661, NODE_12_length_122731_cov_429.952631_100759_101667, NODE_14_length_88975_cov_377.936635_49038_47608, NODE_14_length_88975_cov_377.936635_53100_51715, NODE_14_length_88975_cov_377.936635_43626_42781, NODE_4_length_210001_cov_364.168847_36548_37468, NODE_14_length_88975_cov_377.936635_45127_43760, NODE_14_length_88975_cov_377.936635_51552_50143